iCTH669 (Wheaties91/ctherm_tsacch_coculture): Transport
Organism: an organism or community that the file does not name
59 reactions and 81 genes.
The model file names no subsystems; reactions are grouped by the subsystem or pathway that their identifiers have in BiGG, VMH, KEGG or MetaCyc, so a group may be only a fragment of its pathway.

- ATP_c [cytosol] + H2O_c [cytosol] + NH3_e [extracellular space] → ADP_c [cytosol] + H plus c [cytosol] + NH3_c [cytosol] + Phosphate_c [cytosol]. Ammonia uptake via abc system, encoded by GenBank_glycoside_hydrolase_family_9_Clo1313_1396.
- ATP_c [cytosol] + H2O_c [cytosol] + L Alanine c [cytosol] ⇌ L Alanine e [extracellular space] + H plus c [cytosol] + Phosphate_c [cytosol] + ADP_c [cytosol]. L alanine reversible transport via abc system, encoded by GenBank_spermidine/putrescine_ABC_transporter_ATPase_subunit_Clo1313_1472 or GenBank_binding__protein__dependent_transport_systems_inner_membrane_component_Clo1313_1473 or GenBank_binding__protein__dependent_transport_systems_inner_membrane_component_Clo1313_1474.
- ATP_c [cytosol] + H2O_c [cytosol] + L Glutamate c [cytosol] ⇌ ADP_c [cytosol] + H plus c [cytosol] + L Glutamate e [extracellular space] + Phosphate_c [cytosol]. L glutamate transport via ABC system (EC 3.6.3.21), encoded by GenBank_polar_amino_acid_ABC_transporter,_inner_membrane_subunit_Clo1313_0794 or GenBank_polar_amino_acid_ABC_transporter,_inner_membrane_subunit_Clo1313_2953 or GenBank_ABC_transporter_related_protein_Clo1313_0795 or GenBank_ABC_transporter_related_protein_Clo1313_2954.
- L Glutamine c [cytosol] + ATP_c [cytosol] + H2O_c [cytosol] ⇌ L Glutamine e [extracellular space] + Phosphate_c [cytosol] + ADP_c [cytosol] + H plus c [cytosol]. L glutamine transport via ABC system (EC 3.6.3.21), encoded by GenBank_urea_ABC_transporter,_ATP__binding_protein_UrtD_Clo1313_2494 or GenBank_ABC_transporter_related_protein_Clo1313_0833 or GenBank_urea_ABC_transporter,_ATP__binding_protein_UrtE_Clo1313_2493.
- ATP_c [cytosol] + H2O_c [cytosol] + L Leucine c [cytosol] ⇌ Phosphate_c [cytosol] + ADP_c [cytosol] + H plus c [cytosol] + L Leucine e [extracellular space]. L leucinereversible transport via abc system, encoded by GenBank_inner__membrane_translocator_Clo1313_0079 or GenBank_inner__membrane_translocator_Clo1313_2347 or GenBank_ABC_transporter_related_protein_Clo1313_2472.
- ATP_c [cytosol] + H2O_c [cytosol] + L Phenylalanine c [cytosol] ⇌ Phosphate_c [cytosol] + ADP_c [cytosol] + H plus c [cytosol] + L Phenylalanine e [extracellular space]. L phenylalanine reversible transport via abc system, encoded by GenBank_polar_amino_acid_ABC_transporter,_inner_membrane_subunit_Clo1313_0794 or GenBank_ABC_transporter_related_protein_Clo1313_0795 or GenBank_polar_amino_acid_ABC_transporter,_inner_membrane_subunit_Clo1313_2953.
- ATP_c [cytosol] + H2O_c [cytosol] + L Proline c [cytosol] ⇌ Phosphate_c [cytosol] + ADP_c [cytosol] + H plus c [cytosol] + L Proline e [extracellular space]. L proline ABC type transporter, encoded by GenBank_spermidine/putrescine_ABC_transporter_ATPase_subunit_Clo1313_1472 or GenBank_binding__protein__dependent_transport_systems_inner_membrane_component_Clo1313_1473 or GenBank_binding__protein__dependent_transport_systems_inner_membrane_component_Clo1313_1474.
- ATP_c [cytosol] + H2O_c [cytosol] + Formate_c [cytosol] ⇌ Phosphate_c [cytosol] + ADP_c [cytosol] + H plus c [cytosol] + Formate_e [extracellular space]. Formate transport in via abc system, no gene assigned. Closed in the default model.
- ATP_c [cytosol] + H2O_c [cytosol] + L Lactate c [cytosol] ⇌ Phosphate_c [cytosol] + ADP_c [cytosol] + H plus c [cytosol] + L Lactate e [extracellular space]. L-lactate transport via abc type transporter, no gene assigned. Closed in the default model.
- ATP_c [cytosol] + H2O_c [cytosol] + Pyruvate_c [cytosol] ⇌ Phosphate_c [cytosol] + ADP_c [cytosol] + H plus c [cytosol] + Pyruvate_e [extracellular space]. Pyruvate transport via abc-type transporter, no gene assigned. Closed in the default model.
- ATP_c [cytosol] + H2O_c [cytosol] + L Malate c [cytosol] ⇌ Phosphate_c [cytosol] + ADP_c [cytosol] + H plus c [cytosol] + L Malate e [extracellular space]. D malate transport via abc system, no gene assigned. Closed in the default model.
- ATP_c [cytosol] + H2O_c [cytosol] + Fumarate_c [cytosol] ⇌ Phosphate_c [cytosol] + ADP_c [cytosol] + H plus c [cytosol] + Fumarate_e [extracellular space]. Fumarate reversible transport via abc system, no gene assigned. Closed in the default model.
- ATP_c [cytosol] + H2O_c [cytosol] + Ribose_e [extracellular space] ⇌ ADP_c [cytosol] + H plus c [cytosol] + Ribose_c [cytosol] + Phosphate_c [cytosol]. Ribose transport via abc system (EC 7.5.2.7), encoded by GenBank_ABC_transporter_related_protein_Clo1313_0078 or GenBank_ABC_transporter_related_protein_Clo1313_1830.
- ATP_c [cytosol] + H2O_c [cytosol] + L Valine c [cytosol] ⇌ ADP_c [cytosol] + H plus c [cytosol] + L Valine e [extracellular space] + Phosphate_c [cytosol]. polar amino acid transport system via abc system (valine) (EC 7.4.2.1), encoded by GenBank_ABC_transporter_related_protein_Clo1313_0795 or GenBank_ABC_transporter_related_protein_Clo1313_2954.
- ATP_c [cytosol] + H2O_c [cytosol] + L Aspartate c [cytosol] ⇌ ADP_c [cytosol] + H plus c [cytosol] + L Aspartate e [extracellular space] + Phosphate_c [cytosol]. polar amino acid transport system via abc system (aspartate) (EC 7.4.2.1), encoded by GenBank_ABC_transporter_related_protein_Clo1313_0795 or GenBank_ABC_transporter_related_protein_Clo1313_2954.
- ATP_c [cytosol] + H2O_c [cytosol] + L Isoleucine c [cytosol] ⇌ ADP_c [cytosol] + H plus c [cytosol] + L Isoleucine e [extracellular space] + Phosphate_c [cytosol]. polar amino acid transport system via abc system (isoleucine) (EC 7.4.2.1), encoded by GenBank_ABC_transporter_related_protein_Clo1313_0795 or GenBank_ABC_transporter_related_protein_Clo1313_2954.
- ATP_c [cytosol] + H2O_c [cytosol] + Spermidine_e [extracellular space] ⇌ ADP_c [cytosol] + H plus c [cytosol] + Spermidine_c [cytosol] + Phosphate_c [cytosol]. spermidine/putrescine transport system via abc system (spermidine) (EC 7.6.2.11), encoded by GenBank_spermidine/putrescine_ABC_transporter_ATPase_subunit_Clo1313_1472.
- ATP_c [cytosol] + H2O_c [cytosol] + Putrescine_e [extracellular space] ⇌ ADP_c [cytosol] + H plus c [cytosol] + Putrescine_c [cytosol] + Phosphate_c [cytosol]. spermidine/putrescine transport system via abc system (putrescine) (EC 7.6.2.11), encoded by GenBank_spermidine/putrescine_ABC_transporter_ATPase_subunit_Clo1313_1472.
- ATP_c [cytosol] + H2O_c [cytosol] + D Methionine c [cytosol] ⇌ ADP_c [cytosol] + H plus c [cytosol] + D Methionine e [extracellular space] + Phosphate_c [cytosol]. d-methionine transport system via abc system (EC 7.6.2.11), encoded by GenBank_spermidine/putrescine_ABC_transporter_ATPase_subunit_Clo1313_1472.
- ATP_c [cytosol] + H2O_c [cytosol] + adenosylcobalamine aka vitain b12 aka coenzyme b12 aka Cobamamide [extracellular space] ⇌ ADP_c [cytosol] + H plus c [cytosol] + adenosylcobalamine aka vitain b12 aka coenzyme b12 [cytosol] + Phosphate_c [cytosol]. cobalamin transport system via abc system (EC 7.6.2.8), encoded by GenBank_ABC_transporter_related_protein_Clo1313_2426. MetaNetX MNXR81564.
- ATP_c [cytosol] + H2O_c [cytosol] + L Histidine c [cytosol] ⇌ ADP_c [cytosol] + H plus c [cytosol] + L Histidine e [extracellular space] + Phosphate_c [cytosol]. arginine/lysine/histidine transporter system via abc system (histidine) (EC 7.4.2.1), encoded by GenBank_ABC_transporter_related_protein_Clo1313_0795 or GenBank_ABC_transporter_related_protein_Clo1313_2954.
- ATP_c [cytosol] + H2O_c [cytosol] + Adenine_e [extracellular space] ⇌ ADP_c [cytosol] + H plus c [cytosol] + Adenine_c [cytosol] + Phosphate_c [cytosol]. general nucleoside transporter system via abc system (adenosine), encoded by GenBank_ABC_transporter_related_protein_Clo1313_2345 and GenBank_inner__membrane_translocator_Clo1313_2346 and GenBank_inner__membrane_translocator_Clo1313_2347.
- ATP_c [cytosol] + H2O_c [cytosol] + Cytidine_e [extracellular space] ⇌ ADP_c [cytosol] + H plus c [cytosol] + Cytidine_c [cytosol] + Phosphate_c [cytosol]. general nucleoside transporter system via abc system (cytidine), encoded by GenBank_ABC_transporter_related_protein_Clo1313_2345 and GenBank_inner__membrane_translocator_Clo1313_2346 and GenBank_inner__membrane_translocator_Clo1313_2347.
- ATP_c [cytosol] + H2O_c [cytosol] + Uridine_e [extracellular space] ⇌ ADP_c [cytosol] + H plus c [cytosol] + Uridine_c [cytosol] + Phosphate_c [cytosol]. general nucleoside transporter system via abc system (uridine), encoded by GenBank_ABC_transporter_related_protein_Clo1313_2345 and GenBank_inner__membrane_translocator_Clo1313_2346 and GenBank_inner__membrane_translocator_Clo1313_2347.
- ATP_c [cytosol] + H2O_c [cytosol] + Guanosine_e [extracellular space] ⇌ ADP_c [cytosol] + H plus c [cytosol] + Guanosine_c [cytosol] + Phosphate_c [cytosol]. general nucleoside transporter system via abc system (guanosine), encoded by GenBank_ABC_transporter_related_protein_Clo1313_2345 and GenBank_inner__membrane_translocator_Clo1313_2346 and GenBank_inner__membrane_translocator_Clo1313_2347.
- ATP_c [cytosol] + H2O_c [cytosol] + Thymidine_e [extracellular space] ⇌ ADP_c [cytosol] + H plus c [cytosol] + Thymidine_c [cytosol] + Phosphate_c [cytosol]. general nucleoside transporter system via abc system (thymidine), encoded by GenBank_ABC_transporter_related_protein_Clo1313_2345 and GenBank_inner__membrane_translocator_Clo1313_2346 and GenBank_inner__membrane_translocator_Clo1313_2347.
- ATP_c [cytosol] + H2O_c [cytosol] + Acetate_c [cytosol] ⇌ ADP_c [cytosol] + H plus c [cytosol] + Acetate_e [extracellular space] + Phosphate_c [cytosol]. Acetate reversible transport via abc system, no gene assigned. Closed in the default model.
- Thiamin_e [extracellular space] + ATP_c [cytosol] + H2O_c [cytosol] ⇌ ADP_c [cytosol] + H plus c [cytosol] + Phosphate_c [cytosol] + Thiamin_c [cytosol]. Energy coupling factor transporter for thiamine, encoded by GenBank_cobalt_transport_protein_Clo1313_0488 and (GenBank_hypothetical_protein_Clo1313_0530 or GenBank_methyl__accepting_chemotaxis_sensory_transducer_Clo1313_0707 or GenBank_transcriptional_repressor,_CopY_family_Clo1313_2485) and (GenBank_Cobalt_ATP__binding_cassette__like_protein_Clo1313_0476 or GenBank_ABC_transporter_related_protein_Clo1313_0487).
- Niacin_e [extracellular space] + ATP_c [cytosol] + H2O_c [cytosol] ⇌ ADP_c [cytosol] + H plus c [cytosol] + Phosphate_c [cytosol] + Niacin_c [cytosol]. Energy coupling factor transporter for niacin, encoded by GenBank_cobalt_transport_protein_Clo1313_0488 and (GenBank_hypothetical_protein_Clo1313_0530 or GenBank_methyl__accepting_chemotaxis_sensory_transducer_Clo1313_0707 or GenBank_transcriptional_repressor,_CopY_family_Clo1313_2485) and (GenBank_Cobalt_ATP__binding_cassette__like_protein_Clo1313_0476 or GenBank_ABC_transporter_related_protein_Clo1313_0487).
- R-pantothenate [extracellular space] + ATP_c [cytosol] + H2O_c [cytosol] ⇌ ADP_c [cytosol] + H plus c [cytosol] + Phosphate_c [cytosol] + R-pantothenate [cytosol]. Energy coupling factor transporter for pantothenate, encoded by GenBank_cobalt_transport_protein_Clo1313_0488 and (GenBank_hypothetical_protein_Clo1313_0530 or GenBank_methyl__accepting_chemotaxis_sensory_transducer_Clo1313_0707 or GenBank_transcriptional_repressor,_CopY_family_Clo1313_2485) and (GenBank_Cobalt_ATP__binding_cassette__like_protein_Clo1313_0476 or GenBank_ABC_transporter_related_protein_Clo1313_0487).
- Riboflavin_e [extracellular space] + ATP_c [cytosol] + H2O_c [cytosol] ⇌ ADP_c [cytosol] + H plus c [cytosol] + Phosphate_c [cytosol] + Riboflavin_c [cytosol]. Energy coupling factor transporter for riboflavin, encoded by GenBank_cobalt_transport_protein_Clo1313_0488 and (GenBank_hypothetical_protein_Clo1313_0530 or GenBank_methyl__accepting_chemotaxis_sensory_transducer_Clo1313_0707 or GenBank_transcriptional_repressor,_CopY_family_Clo1313_2485) and (GenBank_Cobalt_ATP__binding_cassette__like_protein_Clo1313_0476 or GenBank_ABC_transporter_related_protein_Clo1313_0487).
- 2 Reducedferredoxin_c [cytosol] + 3 H plus c [cytosol] → 2 Oxidizedferredoxin_c [cytosol] + hydrogen gas [cytosol] + H plus e [extracellular space]. (FeFe)-hydrogenase, ferredoxin dependent, membrane-bound (EC 1.12.7.2, 1.12.99.-), encoded by GenBank_hydrogenase_expression/formation_protein_HypE_Clo1313_0564 or GenBank_hydrogenase_expression/formation_protein_HypD_Clo1313_0565 or GenBank_hydrogenase_assembly_chaperone_hypC/hupF_Clo1313_0566 or GenBank_NiFe_hydrogenase_maturation_protein_HypF_Clo1313_0567 or GenBank_hydrogenase_accessory_protein_HypB_Clo1313_0568 or GenBank_hydrogenase_expression/synthesis_HypA_Clo1313_0569 or GenBank_4Fe__4S_ferredoxin_iron__sulfur_binding_domain__containing_protein_Clo1313_0570 or GenBank_NADH__ubiquinone_oxidoreductase_chain_49kDa_Clo1313_0571 or GenBank_ech_hydrogenase,_subunit_EchD,_putative_Clo1313_0572 or GenBank_NADH_ubiquinone_oxidoreductase_20_kDa_subunit_Clo1313_0573 or GenBank_respiratory__chain_NADH_dehydrogenase_subunit_1_Clo1313_0574 or GenBank_NADH/Ubiquinone/plastoquinone_complex_I_Clo1313_0575 or GenBank_hydrogenase,_Fe__only_Clo1313_1881 or GenBank_hydrogenase,_Fe__only_Clo1313_1791. KEGG R00019.
- 2 Reducedferredoxin_c [cytosol] + 2 H plus c [cytosol] + NAD_c [cytosol] ⇌ 2 Oxidizedferredoxin_c [cytosol] + H plus e [extracellular space] + NADH_c [cytosol]. Ferredoxin:NAD oxidoreductase (membrane bound) (EC 1.18.1.3), encoded by GenBank_electron_transport_complex,_RnfABCDGE_type,_C_subunit_Clo1313_0061 or GenBank_electron_transport_complex,_RnfABCDGE_type,_D_subunit_Clo1313_0062 or GenBank_electron_transport_complex,_RnfABCDGE_type,_G_subunit_Clo1313_0063 or GenBank_electron_transport_complex,_RnfABCDGE_type,_E_subunit_Clo1313_0064 or GenBank_electron_transport_complex,_RnfABCDGE_type,_A_subunit_Clo1313_0065 or GenBank_electron_transport_complex,_RnfABCDGE_type,_B_subunit_Clo1313_0066. KEGG R05875.
- K plus e [extracellular space] + H plus c [cytosol] ⇌ K plus c [cytosol] + H plus e [extracellular space]. potassium/proton antiport, encoded by GenBank_sodium/hydrogen_exchanger_Clo1313_0346. MetaNetX MNXR100939.
- hydrogen gas [cytosol] ⇌ H2_e [extracellular space]. Hydrogen gas transport via diffusion, no gene assigned.
- L Lactate c [cytosol] + H plus c [cytosol] → L Lactate e [extracellular space] + H plus e [extracellular space]. lactate reversible transport via proton symport, no gene assigned.
- Acetate_c [cytosol] + H plus c [cytosol] → Acetate_e [extracellular space] + H plus e [extracellular space]. Acetate transport via proton symport, no gene assigned.
- ATP_c [cytosol] + CELB_e [extracellular space] + H2O_c [cytosol] → ADP_c [cytosol] + CELB_c [cytosol] + H plus c [cytosol] + Phosphate_c [cytosol]. Oligo-cellulose (2) transport via ABC system, encoded by GenBank_binding__protein__dependent_transport_systems_inner_membrane_component_Clo1313_1196 or GenBank_extracellular_solute__binding_protein_family_1_Clo1313_2786 or GenBank_ABC_transporter_related_protein_Clo1313_2554 or GenBank_hypothetical_protein_Clo1313_0077 or GenBank_periplasmic_binding_protein/LacI_transcriptional_regulator_Clo1313_1828.
- ATP_c [cytosol] + Cellotriose_e [extracellular space] + H2O_c [cytosol] → ADP_c [cytosol] + Cellotriose_c [cytosol] + H plus c [cytosol] + Phosphate_c [cytosol]. Oligo-cellulose (3) transport via ABC system, encoded by GenBank_binding__protein__dependent_transport_systems_inner_membrane_component_Clo1313_1196 or GenBank_periplasmic_binding_protein/LacI_transcriptional_regulator_Clo1313_1828 or GenBank_hypothetical_protein_Clo1313_0077 or GenBank_extracellular_solute__binding_protein_family_1_Clo1313_2786 or GenBank_extracellular_solute__binding_protein_family_1_Clo1313_1194.
- ATP_c [cytosol] + Cellotetraose_e [extracellular space] + H2O_c [cytosol] → ADP_c [cytosol] + Cellotetraose_c [cytosol] + H plus c [cytosol] + Phosphate_c [cytosol]. Oligo-cellulose (4) transport via ABC system, encoded by GenBank_binding__protein__dependent_transport_systems_inner_membrane_component_Clo1313_1196 or GenBank_hypothetical_protein_Clo1313_0077 or GenBank_extracellular_solute__binding_protein_family_1_Clo1313_2786 or GenBank_extracellular_solute__binding_protein_family_1_Clo1313_1194.
- ATP_c [cytosol] + Cellopentaose_e [extracellular space] + H2O_c [cytosol] → ADP_c [cytosol] + Cellopentaose_c [cytosol] + H plus c [cytosol] + Phosphate_c [cytosol]. Oligo-cellulose (5) transport via ABC system, encoded by GenBank_binding__protein__dependent_transport_systems_inner_membrane_component_Clo1313_1196 or GenBank_hypothetical_protein_Clo1313_0077 or GenBank_extracellular_solute__binding_protein_family_1_Clo1313_2786 or GenBank_extracellular_solute__binding_protein_family_1_Clo1313_1194.
- ATP_c [cytosol] + Cellohexaose_e [extracellular space] + H2O_c [cytosol] → ADP_c [cytosol] + Cellohexaose_c [cytosol] + H plus c [cytosol] + Phosphate_c [cytosol]. Oligo-cellulose (6) transport via ABC system, encoded by GenBank_binding__protein__dependent_transport_systems_inner_membrane_component_Clo1313_1196 or GenBank_hypothetical_protein_Clo1313_0077 or GenBank_extracellular_solute__binding_protein_family_1_Clo1313_2786 or GenBank_extracellular_solute__binding_protein_family_1_Clo1313_1194.
- ATP_c [cytosol] + H2O_c [cytosol] + Urea_e [extracellular space] → ADP_c [cytosol] + H plus c [cytosol] + Phosphate_c [cytosol] + Urea_c [cytosol]. Urea transport via ABC system, encoded by GenBank_urea_ABC_transporter,_permease_protein_UrtC_Clo1313_2495 or GenBank_urea_ABC_transporter,_ATP__binding_protein_UrtD_Clo1313_2494 or GenBank_urea_ABC_transporter,_urea_binding_protein_Clo1313_2497 or GenBank_urea_ABC_transporter,_permease_protein_UrtB_Clo1313_2496 or GenBank_urea_ABC_transporter,_ATP__binding_protein_UrtE_Clo1313_2493.
- ATP_c [cytosol] + H2O_c [cytosol] + Mg_e [extracellular space] → ADP_c [cytosol] + H plus c [cytosol] + Mg_c [cytosol] + Phosphate_c [cytosol]. Magnesium transport via ABC system (EC 3.6.3.2), encoded by GenBank_NLPA_lipoprotein_Clo1313_2321 or GenBank_Mg2_transporter_protein_CorA_family_protein_Clo1313_2888 or GenBank_amino_acid_adenylation_domain_protein_Clo1313_2577 or GenBank_extracellular_solute__binding_protein_family_3_Clo1313_0391 or GenBank_magnesium_transporter_Clo1313_2610.
- ATP_c [cytosol] + H2O_c [cytosol] + Sulfate_e [extracellular space] → ADP_c [cytosol] + H plus c [cytosol] + Phosphate_c [cytosol] + Sulfate_c [cytosol]. Sulfate transport via ABC system (EC 3.6.3.25), encoded by GenBank_spermidine/putrescine_ABC_transporter_ATPase_subunit_Clo1313_1472 or GenBank_ABC_transporter_related_protein_Clo1313_2338 or GenBank_extracellular_solute__binding_protein_family_3_Clo1313_2336 or GenBank_sulfate_ABC_transporter,_periplasmic_sulfate__binding_protein_Clo1313_0114 or GenBank_sulfate_ABC_transporter,_inner_membrane_subunit_CysT_Clo1313_0115 or GenBank_sulfate_ABC_transporter,_inner_membrane_subunit_CysW_Clo1313_0116 or GenBank_sulfate_ABC_transporter,_ATPase_subunit_Clo1313_0117.
- ATP_c [cytosol] + iron ion (3+ charge) [extracellular space] + H2O_c [cytosol] → ADP_c [cytosol] + Iron (Fe3+) [cytosol] + H plus c [cytosol] + Phosphate_c [cytosol]. Iron (III) transport via ABC system (EC 3.6.3.30), encoded by GenBank_ABC_transporter_related_protein_Clo1313_2426 or GenBank_excinuclease_ABC,_A_subunit_Clo1313_1916 or GenBank_ABC_transporter_related_protein_Clo1313_0378 or GenBank_oligopeptide/dipeptide_ABC_transporter,_ATPase_subunit_Clo1313_0511 or GenBank_ABC_transporter_related_protein_Clo1313_1689 or GenBank_ABC__3_protein_Clo1313_1688 or GenBank_sulfate_ABC_transporter,_ATPase_subunit_Clo1313_0117 or GenBank_ABC_transporter_related_protein_Clo1313_2472 or GenBank_periplasmic_solute_binding_protein_Clo1313_1690 or GenBank_ABC_transporter_related_protein_Clo1313_0833 or GenBank_Cobalt_ATP__binding_cassette__like_protein_Clo1313_0476 or GenBank_S__layer_domain__containing_protein_Clo1313_0084 or GenBank_extracellular_solute__binding_protein_family_3_Clo1313_0391.
- H2S_c [cytosol] ⇌ H2S_e [extracellular space]. H2s transport (diffusion), no gene assigned.
- L Lactate c [cytosol] → L Lactate e [extracellular space]. lactate diffusion, no gene assigned.
- S S 2 3 Butanediol c [cytosol] ⇌ S S 2 3 Butanediol e [extracellular space]. meso-Butanediol transport via passive diffusion, no gene assigned.
- BDOH_c [cytosol] ⇌ BDOH_e [extracellular space]. (R,R)-Butanediol transport via passive diffusion, no gene assigned.
- 5 Oxoproline c [cytosol] ⇌ 5 Oxoproline e [extracellular space]. Pyroglutamate transport via passive diffusion, no gene assigned.
- ATP_c [cytosol] + H2O_c [cytosol] + Na plus e [extracellular space] → Na plus c [cytosol] + Phosphate_c [cytosol] + ADP_c [cytosol] + H plus c [cytosol]. Sodium transport via ABC system, encoded by GenBank_ABC_transporter_transmembrane_region_Clo1313_1824 or GenBank_oligopeptide/dipeptide_ABC_transporter,_ATPase_subunit_Clo1313_0512.
- Phosphate_e [extracellular space] → Phosphate_c [cytosol]. inorganic phosphate transporter, encoded by GenBank_phosphate_transporter_Clo1313_0551.
- ATP_c [cytosol] + L Fucose c [extracellular space] + H2O_c [cytosol] → ADP_c [cytosol] + L Fucose c [cytosol] + H plus c [cytosol] + Phosphate_c [cytosol]. Fucose transport via ABC system, encoded by (GenBank_extracellular_solute__binding_protein_family_1_Clo1313_1167 or GenBank_extracellular_solute__binding_protein_family_1_Clo1313_1194 or GenBank_extracellular_solute__binding_protein_family_1_Clo1313_2786 or GenBank_extracellular_solute__binding_protein_family_1_Clo1313_2628) and (GenBank_binding__protein__dependent_transport_systems_inner_membrane_component_Clo1313_1195 or GenBank_binding__protein__dependent_transport_systems_inner_membrane_component_Clo1313_1196 or GenBank_binding__protein__dependent_transport_systems_inner_membrane_component_Clo1313_2784 or GenBank_binding__protein__dependent_transport_systems_inner_membrane_component_Clo1313_2783) and GenBank_ABC_transporter_related_protein_Clo1313_2554.
- ATP_c [cytosol] + D Glucose c [extracellular space] + H2O_c [cytosol] → ADP_c [cytosol] + D Glucose c [cytosol] + H plus c [cytosol] + Phosphate_c [cytosol]. D-Glucose transport via ABC system (EC 3.6.3.17), encoded by (GenBank_extracellular_solute__binding_protein_family_1_Clo1313_1167 or GenBank_extracellular_solute__binding_protein_family_1_Clo1313_1194 or GenBank_extracellular_solute__binding_protein_family_1_Clo1313_2786 or GenBank_extracellular_solute__binding_protein_family_1_Clo1313_2628) and (GenBank_binding__protein__dependent_transport_systems_inner_membrane_component_Clo1313_1195 or GenBank_binding__protein__dependent_transport_systems_inner_membrane_component_Clo1313_1196 or GenBank_binding__protein__dependent_transport_systems_inner_membrane_component_Clo1313_2784 or GenBank_binding__protein__dependent_transport_systems_inner_membrane_component_Clo1313_2783) and GenBank_ABC_transporter_related_protein_Clo1313_2554.
- ATP_c [cytosol] + H2O_c [cytosol] + Sorbitol_c [extracellular space] → ADP_c [cytosol] + H plus c [cytosol] + Phosphate_c [cytosol] + Sorbitol_c [cytosol]. Sorbitol transport via ABC system, encoded by (GenBank_extracellular_solute__binding_protein_family_1_Clo1313_1167 or GenBank_extracellular_solute__binding_protein_family_1_Clo1313_1194 or GenBank_extracellular_solute__binding_protein_family_1_Clo1313_2786 or GenBank_extracellular_solute__binding_protein_family_1_Clo1313_2628) and (GenBank_binding__protein__dependent_transport_systems_inner_membrane_component_Clo1313_1195 or GenBank_binding__protein__dependent_transport_systems_inner_membrane_component_Clo1313_1196 or GenBank_binding__protein__dependent_transport_systems_inner_membrane_component_Clo1313_2784 or GenBank_binding__protein__dependent_transport_systems_inner_membrane_component_Clo1313_2783) and GenBank_ABC_transporter_related_protein_Clo1313_2554.
- ATP_c [cytosol] + D Fructose c [extracellular space] + H2O_c [cytosol] → ADP_c [cytosol] + D Fructose c [cytosol] + H plus c [cytosol] + Phosphate_c [cytosol]. Fructose transport via ABC system (EC 7.5.2.-), encoded by (GenBank_extracellular_solute__binding_protein_family_1_Clo1313_1167 or GenBank_extracellular_solute__binding_protein_family_1_Clo1313_1194 or GenBank_extracellular_solute__binding_protein_family_1_Clo1313_2786 or GenBank_extracellular_solute__binding_protein_family_1_Clo1313_2628) and (GenBank_binding__protein__dependent_transport_systems_inner_membrane_component_Clo1313_1195 or GenBank_binding__protein__dependent_transport_systems_inner_membrane_component_Clo1313_1196 or GenBank_binding__protein__dependent_transport_systems_inner_membrane_component_Clo1313_2784 or GenBank_binding__protein__dependent_transport_systems_inner_membrane_component_Clo1313_2783) and GenBank_ABC_transporter_related_protein_Clo1313_2554.
- Acetate_c [cytosol] → Acetate_e [extracellular space]. Acetate diffusion, no gene assigned.
- H2O_c [cytosol] ⇌ H2O_e [extracellular space]. test metabolic reaction, no gene assigned. PRETTY MUCH JUST HERE FOR DEBUGGING AND MEMOTE PURPOSES Closed in the default model.

Genes: GenBank_hydrogenase_expression/formation_protein_HypE_Clo1313_0564, GenBank_hydrogenase_expression/formation_protein_HypD_Clo1313_0565, GenBank_hydrogenase_assembly_chaperone_hypC/hupF_Clo1313_0566, GenBank_NiFe_hydrogenase_maturation_protein_HypF_Clo1313_0567, GenBank_hydrogenase_accessory_protein_HypB_Clo1313_0568, GenBank_hydrogenase_expression/synthesis_HypA_Clo1313_0569, GenBank_4Fe__4S_ferredoxin_iron__sulfur_binding_domain__containing_protein_Clo1313_0570, GenBank_NADH__ubiquinone_oxidoreductase_chain_49kDa_Clo1313_0571, GenBank_ech_hydrogenase,_subunit_EchD,_putative_Clo1313_0572, GenBank_NADH_ubiquinone_oxidoreductase_20_kDa_subunit_Clo1313_0573, GenBank_respiratory__chain_NADH_dehydrogenase_subunit_1_Clo1313_0574, GenBank_NADH/Ubiquinone/plastoquinone_complex_I_Clo1313_0575, GenBank_hydrogenase,_Fe__only_Clo1313_1881, GenBank_hydrogenase,_Fe__only_Clo1313_1791, GenBank_electron_transport_complex,_RnfABCDGE_type,_C_subunit_Clo1313_0061, GenBank_electron_transport_complex,_RnfABCDGE_type,_D_subunit_Clo1313_0062, GenBank_electron_transport_complex,_RnfABCDGE_type,_G_subunit_Clo1313_0063, GenBank_electron_transport_complex,_RnfABCDGE_type,_E_subunit_Clo1313_0064, GenBank_electron_transport_complex,_RnfABCDGE_type,_A_subunit_Clo1313_0065, GenBank_electron_transport_complex,_RnfABCDGE_type,_B_subunit_Clo1313_0066, GenBank_glycoside_hydrolase_family_9_Clo1313_1396, GenBank_binding__protein__dependent_transport_systems_inner_membrane_component_Clo1313_1196, GenBank_extracellular_solute__binding_protein_family_1_Clo1313_2786, GenBank_ABC_transporter_related_protein_Clo1313_2554, GenBank_hypothetical_protein_Clo1313_0077, GenBank_periplasmic_binding_protein/LacI_transcriptional_regulator_Clo1313_1828, GenBank_extracellular_solute__binding_protein_family_1_Clo1313_1194, GenBank_urea_ABC_transporter,_permease_protein_UrtC_Clo1313_2495, GenBank_urea_ABC_transporter,_ATP__binding_protein_UrtD_Clo1313_2494, GenBank_urea_ABC_transporter,_urea_binding_protein_Clo1313_2497, GenBank_urea_ABC_transporter,_permease_protein_UrtB_Clo1313_2496, GenBank_urea_ABC_transporter,_ATP__binding_protein_UrtE_Clo1313_2493, GenBank_NLPA_lipoprotein_Clo1313_2321, GenBank_Mg2_transporter_protein_CorA_family_protein_Clo1313_2888, GenBank_amino_acid_adenylation_domain_protein_Clo1313_2577, GenBank_extracellular_solute__binding_protein_family_3_Clo1313_0391, GenBank_magnesium_transporter_Clo1313_2610, GenBank_spermidine/putrescine_ABC_transporter_ATPase_subunit_Clo1313_1472, GenBank_ABC_transporter_related_protein_Clo1313_2338, GenBank_extracellular_solute__binding_protein_family_3_Clo1313_2336, GenBank_sulfate_ABC_transporter,_periplasmic_sulfate__binding_protein_Clo1313_0114, GenBank_sulfate_ABC_transporter,_inner_membrane_subunit_CysT_Clo1313_0115, GenBank_sulfate_ABC_transporter,_inner_membrane_subunit_CysW_Clo1313_0116, GenBank_sulfate_ABC_transporter,_ATPase_subunit_Clo1313_0117, GenBank_ABC_transporter_related_protein_Clo1313_2426, GenBank_excinuclease_ABC,_A_subunit_Clo1313_1916, GenBank_ABC_transporter_related_protein_Clo1313_0378, GenBank_oligopeptide/dipeptide_ABC_transporter,_ATPase_subunit_Clo1313_0511, GenBank_ABC_transporter_related_protein_Clo1313_1689, GenBank_ABC__3_protein_Clo1313_1688, GenBank_ABC_transporter_related_protein_Clo1313_2472, GenBank_periplasmic_solute_binding_protein_Clo1313_1690, GenBank_ABC_transporter_related_protein_Clo1313_0833, GenBank_Cobalt_ATP__binding_cassette__like_protein_Clo1313_0476, GenBank_S__layer_domain__containing_protein_Clo1313_0084, GenBank_binding__protein__dependent_transport_systems_inner_membrane_component_Clo1313_1473, GenBank_binding__protein__dependent_transport_systems_inner_membrane_component_Clo1313_1474, GenBank_polar_amino_acid_ABC_transporter,_inner_membrane_subunit_Clo1313_0794, GenBank_polar_amino_acid_ABC_transporter,_inner_membrane_subunit_Clo1313_2953, GenBank_ABC_transporter_related_protein_Clo1313_0795, GenBank_ABC_transporter_related_protein_Clo1313_2954, GenBank_inner__membrane_translocator_Clo1313_0079, GenBank_inner__membrane_translocator_Clo1313_2347, GenBank_ABC_transporter_transmembrane_region_Clo1313_1824, GenBank_oligopeptide/dipeptide_ABC_transporter,_ATPase_subunit_Clo1313_0512, GenBank_phosphate_transporter_Clo1313_0551, GenBank_extracellular_solute__binding_protein_family_1_Clo1313_1167, GenBank_extracellular_solute__binding_protein_family_1_Clo1313_2628, GenBank_binding__protein__dependent_transport_systems_inner_membrane_component_Clo1313_1195, GenBank_binding__protein__dependent_transport_systems_inner_membrane_component_Clo1313_2784, GenBank_binding__protein__dependent_transport_systems_inner_membrane_component_Clo1313_2783, GenBank_ABC_transporter_related_protein_Clo1313_0078, GenBank_ABC_transporter_related_protein_Clo1313_1830, GenBank_ABC_transporter_related_protein_Clo1313_2345, GenBank_inner__membrane_translocator_Clo1313_2346, GenBank_cobalt_transport_protein_Clo1313_0488, GenBank_hypothetical_protein_Clo1313_0530, GenBank_methyl__accepting_chemotaxis_sensory_transducer_Clo1313_0707, GenBank_transcriptional_repressor,_CopY_family_Clo1313_2485, GenBank_ABC_transporter_related_protein_Clo1313_0487, GenBank_sodium/hydrogen_exchanger_Clo1313_0346